EMBL GEMs Acidovorax caeni R 24608: Pentose phosphate pathway
Organism: Acidovorax caeni R 24608
7 reactions and 6 genes.
The model file names no subsystems; reactions are grouped by the subsystem or pathway that their identifiers have in BiGG, VMH, KEGG or MetaCyc, so a group may be only a fragment of its pathway.

reaction | equation | compartment | EC | gene rule | PMID
FBA3: Sedoheptulose 1,7-bisphosphate D-glyceraldehyde-3-phosphate-lyase | Sedoheptulose 1,7-bisphosphate ⇌ Dihydroxyacetone phosphate + D-Erythrose 4-phosphate | cytosol | 4.1.2.13 | WP_054255203.1 | -
TALA: Transaldolase | Glyceraldehyde 3-phosphate + Sedoheptulose 7-phosphate ⇌ D-Erythrose 4-phosphate + D-Fructose 6-phosphate | cytosol | 2.2.1.2 | WP_054257020.1 | -
TKT2: Transketolase | D-Erythrose 4-phosphate + D-Xylulose 5-phosphate ⇌ D-Fructose 6-phosphate + Glyceraldehyde 3-phosphate | cytosol | 2.2.1.1 | WP_054255198.1 | -
TKT1: Transketolase | Alpha-D-Ribose 5-phosphate + D-Xylulose 5-phosphate ⇌ Glyceraldehyde 3-phosphate + Sedoheptulose 7-phosphate | cytosol | 2.2.1.1 | WP_054255198.1 | -
G6PI: Glucose 6 phosphate isomerase | D-Glucose 6-phosphate ⇌ Beta D glucose 6 phosphate | cytosol | 5.3.1.9 | WP_054257018.1 | -
RPI: Ribose-5-phosphate isomerase | Alpha-D-Ribose 5-phosphate ⇌ D-Ribulose 5-phosphate | cytosol | 5.3.1.6 | WP_054257830.1 | -
RPE: Ribulose 5-phosphate 3-epimerase | D-Ribulose 5-phosphate ⇌ D-Xylulose 5-phosphate | cytosol | 5.1.3.1 | WP_054256173.1 | -